Cardiolipin Biosynthesis CL(16:1(9Z)/14:0/18:4(6Z,9Z,12Z,15Z)/18:4(6Z,9Z,12Z,15Z)) (SMP0209428)

Organism: Homo sapiens
Category: Metabolite Pathway / Metabolic

Description
Cardiolipin (CL) is an important component of the inner mitochondrial membrane where it constitutes about 20% of the total lipid composition. It is essential for the optimal function of numerous enzymes that are involved in mitochondrial energy metabolism (Wikipedia). Cardiolipin biosynthesis occurs mainly in the mitochondria, but there also exists an alternative synthesis route for CDP-diacylglycerol that takes place in the endoplasmic reticulum. This second route may supplement this pathway. All membrane-localized enzymes are coloured dark green in the image. First, dihydroxyacetone phosphate (or glycerone phosphate) from glycolysis is used by the cytosolic enzyme glycerol-3-phosphate dehydrogenase [NAD(+)] to synthesize sn-glycerol 3-phosphate. Second, the mitochondrial outer membrane enzyme glycerol-3-phosphate acyltransferase esterifies an acyl-group to the sn-1 position of sn-glycerol 3-phosphate to form 1-acyl-sn-glycerol 3-phosphate (lysophosphatidic acid or LPA). Third, the enzyme 1-acyl-sn-glycerol-3-phosphate acyltransferase converts LPA into phosphatidic acid (PA or 1,2-diacyl-sn-glycerol 3-phosphate) by esterifying an acyl-group to the sn-2 position of the glycerol backbone. PA is then transferred to the inner mitochondrial membrane to continue cardiolipin synthesis. Fourth, magnesium-dependent phosphatidate cytidylyltransferase catalyzes the conversion of PA into CDP-diacylglycerol. Fifth, CDP-diacylglycerol--glycerol-3-phosphate 3-phosphatidyltransferase synthesizes phosphatidylglycerophosphate (PGP). Sixth, phosphatidylglycerophosphatase and protein-tyrosine phosphatase dephosphorylates PGP to form phosphatidylglycerol (PG). Last, cardiolipin synthase catalyzes the synthesis of cardiolipin by transferring a phosphatidyl group from a second CDP-diacylglycerol to PG. It requires a divalent metal cation cofactor.

Proteins
Glycerol-3-phosphate dehydrogenase [NAD(+)], cytoplasmic (GPD1, P21695); 1-Acyl-sn-glycerol-3-phosphate acyltransferase epsilon (AGPAT5, Q9NUQ2); Phosphatidate cytidylyltransferase 2 (CDS2, O95674); CDP-diacylglycerol--glycerol-3-phosphate 3-phosphatidyltransferase, mitochondrial (PGS1, Q32NB8); Phosphatidylglycerophosphatase and protein-tyrosine phosphatase 1 (PTPMT1, Q8WUK0); Cardiolipin synthase (CRLS1, Q9UJA2); Glycerol-3-phosphate acyltransferase

Genes in the diagram
GPAM

Metabolites
CDP-DG(16:1(9Z)/14:0); Coenzyme A; Cytidine monophosphate; Cytidine triphosphate; Dihydroxyacetone phosphate; Glycerol 3-phosphate; Hydrogen Ion; LysoPA(16:1(9Z)/0:0); NAD; NADH; PA(16:1(9Z)/14:0); PG(16:0/16:0); PGP(16:1(9Z)/14:0); Phosphate; Pyrophosphate; Tetradecanoyl-CoA ; Water

Reactions among these elements
1. Dihydroxyacetone phosphate + NADH => Glycerol 3-phosphate + NAD; enzyme: Glycerol-3-phosphate dehydrogenase [NAD(+)], cytoplasmic (GPD1)

References
PMID 16678169, PMID 21173190, PMID 22409430, PMID 18238778, PMID 16460752, PMID 24549054, PMID 7772607, PMID 14702039, PMID 17974005